Serinicoccus-marinus (paromita98/RECONSTRUCTION-OF-GENOME-SCALE-METABOLIC-MODEL): neolinustatin bioactivation
Organism: Serinicoccus marinus
15 reactions and 1 gene.

1. cellobiose glucohydrolase, EC 3.2.1.21
   H2O + CELB → 2 beta-D-Glucose  (cytosol)
   Genes: NZ_CP043808_1_1157614_1159017

2. cellobiose glucohydrolase, EC 3.2.1.21
   H2O + CELB → 2 D-Glucose  (cytosol)
   Genes: NZ_CP043808_1_1157614_1159017

3. beta-glucosidase (methyl-alpha-D-glucoside), EC 3.2.1.21
   H2O + alpha-Methyl-D-glucoside ⇌ D-Glucose + Methanol  (cytosol)
   Genes: NZ_CP043808_1_1157614_1159017

4. beta-glucosidase, EC 3.2.1.21
   H2O + beta-Methylglucoside ⇌ D-Glucose + Methanol  (cytosol)
   Genes: NZ_CP043808_1_1157614_1159017

5. beta-D-Glucosyl-2-coumarinate glucohydrolase, EC 3.2.1.21
   H2O + beta-D-Glucosyl-2-coumarinate → D-Glucose + 2-Coumarinate  (cytosol)
   Genes: NZ_CP043808_1_1157614_1159017

6. D-Glucoside glucohydrolase, EC 3.2.1.21
   H2O + D-Glucoside → D-Glucose + ROH  (cytosol)
   Genes: NZ_CP043808_1_1157614_1159017

7. Cyanoglycoside glucohydrolase, EC 3.2.1.21
   H2O + Cyanoglycoside → D-Glucose + Cyanohydrin  (cytosol)
   Genes: NZ_CP043808_1_1157614_1159017

8. cellobiose glucohydrolase, EC 3.2.1.21
   H2O + beta-Cellobiose → 2 beta-D-Glucose  (cytosol)
   Genes: NZ_CP043808_1_1157614_1159017

9. cellobiose glucohydrolase, EC 3.2.1.21
   H2O + alpha-Cellobiose → 2 ALPHA-D-GLUCOSE  (cytosol)
   Genes: NZ_CP043808_1_1157614_1159017

10. Cyanoglycoside glucohydrolase, EC 3.2.1.21
   H2O + Cyanoglycoside → beta-D-Glucose + Cyanohydrin  (cytosol)
   Genes: NZ_CP043808_1_1157614_1159017

11. Cyanoglycoside glucohydrolase, EC 3.2.1.21
   H2O + Cyanoglycoside → Cyanohydrin + ALPHA-D-GLUCOSE  (cytosol)
   Genes: NZ_CP043808_1_1157614_1159017

12. beta-D-Glucosyl-2-coumarinate glucohydrolase, EC 3.2.1.21
   H2O + beta-D-Glucosyl-2-coumarinate → beta-D-Glucose + 2-Coumarinate  (cytosol)
   Genes: NZ_CP043808_1_1157614_1159017

13. beta-D-Glucosyl-2-coumarinate glucohydrolase, EC 3.2.1.21
   H2O + beta-D-Glucosyl-2-coumarinate → 2-Coumarinate + ALPHA-D-GLUCOSE  (cytosol)
   Genes: NZ_CP043808_1_1157614_1159017

14. 1,4-beta-D-Glucan glucohydrolase, EC 3.2.1.21
   H2O + Cellulose → beta-D-Glucose  (cytosol)
   Genes: NZ_CP043808_1_1157614_1159017

15. Extracellular cellulose degradation, EC 3.2.1.21
   499 H2O + Cellulose-e0 → 500 D-Glucose  (extracellular space)
   Genes: NZ_CP043808_1_1157614_1159017